Escherichia coli str. K-12 substr. MG1655 merged with RP_model_1_1 (brsynth/rptools): seed:Glycolysis and Gluconeogenesis/Glucose to Glycerate3P
Organism: Escherichia coli K-12
10 reactions and 15 genes.
The model file names no subsystems; reactions are grouped by the subsystem or pathway that their identifiers have in BiGG, VMH, KEGG or MetaCyc, so a group may be only a fragment of its pathway.

reaction | equation | compartment | EC | gene rule | PMID
R63B5848B | ATP + D-glucose => H(+) + D-glucopyranose 6-phosphate + ADP | cytoplasm | 2.7.1.1, 2.7.1.2 | GLK_ECOLI | -
RAC816246 | D-fructose 6-phosphate <=> D-glucopyranose 6-phosphate | cytoplasm | 5.3.1.9 | G6PI_ECOLI | -
R95BAE1CE | H(+) + NADH + 3-phospho-D-glyceroyl phosphate <=> D-glyceraldehyde 3-phosphate + NAD(+) + phosphate | cytoplasm | 1.2.1.12, 1.2.1.59 | G3P1_ECOLI | -
R9FED80B1 | D-glyceraldehyde 3-phosphate <=> dihydroxyacetone phosphate | cytoplasm | 5.3.1.1 | TPIS_ECOLI | -
RAFECFB27 | D-fructose 1,6-bisphosphate <=> D-glyceraldehyde 3-phosphate + dihydroxyacetone phosphate | cytoplasm | 4.1.2.13 | ALF1_ECOLI or ALF_ECOLI or YDJI_ECOLI | -
RD3DAA704 | 2-phospho-D-glycerate <=> H2O + phosphoenolpyruvate | cytoplasm | 4.2.1.11 | ENO_ECOLI | -
RC978DBA | H(+) + ADP + phosphoenolpyruvate => pyruvate + ATP | cytoplasm | 2.7.1.40 | KPYK1_ECOLI or KPYK2_ECOLI | -
R269FD9C3 | H2O + pyruvate + ATP => 2 H(+) + AMP + phosphoenolpyruvate + phosphate | cytoplasm | 2.7.9.2 | PPSA_ECOLI | -
R172CFD50 | D-fructose 6-phosphate + ATP => H(+) + D-fructose 1,6-bisphosphate + ADP | cytoplasm | 2.7.1.11 | PFKA_ECOLI or PFKB_ECOLI | -
R9699FFEC | H2O + D-fructose 1,6-bisphosphate => D-fructose 6-phosphate + phosphate | cytoplasm | 3.1.3.11, 3.1.3.7 | F16PA_ECOLI or GLPX_ECOLI | -